One subsystem of filtered-Reactions.tbl (DriesClose/Validation-PaRMMoSaHN), a genome-scale metabolic model of an organism or community that the file does not name: 14 reactions and 2 genes.

reaction | equation | compartment | EC | gene rule | PMID
glycosyl hydrolase family 35 protein | H2O + Lactose-6-phosphate → Phosphate + LACT | cytosol | 3.2.1.23 | KMAKEL_13115 or KMAKEL_17810 | -
Lactose galactohydrolase | H2O + LACT → D-Glucose + Galactose | cytosol | 3.2.1.108 | KMAKEL_13115 or KMAKEL_17810 | -
Lactose galactohydrolase | H2O + LACT → Galactose + ALPHA-D-GLUCOSE | cytosol | 3.2.1.108 | KMAKEL_13115 or KMAKEL_17810 | -
beta-D-Galactosyl-1,4-beta-D-glucosylceramide galactohydrolase | H2O + LacCer → beta D-Galactose + Glucocerebroside | cytosol | 3.2.1.23 | KMAKEL_13115 or KMAKEL_17810 | -
3-Ketolactose galactohydrolase | H2O + 3-Ketolactose → beta-D-Glucose + 3-Keto-beta-D-galactose | cytosol | 3.2.1.23 | KMAKEL_13115 or KMAKEL_17810 | -
Gal-beta1->3GalNAc-beta1->4Gal-beta1->4Glc-beta1->1'Cer galactohydrolase | H2O + GA1 → Galactose + GA2 | cytosol | 3.2.1.23 | KMAKEL_13115 or KMAKEL_17810 | -
glycosyl hydrolase family 35 protein | H2O + GM1 ⇌ Galactose + GM2 | cytosol | 3.2.1.23 | KMAKEL_13115 or KMAKEL_17810 | -
beta-D-Galactosyl-1,4-beta-D-glucosylceramide galactohydrolase | H2O + LacCer → Galactose + Glucocerebroside | cytosol | 3.2.1.23 | KMAKEL_13115 or KMAKEL_17810 | -
D-Galactosyl-N-acetyl-D-galactosaminyl-(N-acetylneuraminyl)-D- galactosyl-D-glucosylceramide galactohydrolase | H2O + GM1 → Galactose + GM2 | cytosol | 3.2.1.23 | KMAKEL_13115 or KMAKEL_17810 | -
R06099 | H2O + LacCer → Glucocerebroside + alpha-D-Galactose | cytosol | 3.2.1.23 | KMAKEL_13115 or KMAKEL_17810 | -
D-Galactosyl-N-acetyl-D-galactosaminyl-(N-acetylneuraminyl)-D- galactosyl-D-glucosylceramide galactohydrolase | H2O + GM1 → beta D-Galactose + GM2 | cytosol | 3.2.1.23 | KMAKEL_13115 or KMAKEL_17810 | -
D-Galactosyl-N-acetyl-D-galactosaminyl-(N-acetylneuraminyl)-D- galactosyl-D-glucosylceramide galactohydrolase | H2O + GM1 → GM2 + alpha-D-Galactose | cytosol | 3.2.1.23 | KMAKEL_13115 or KMAKEL_17810 | -
Gal-beta1->3GalNAc-beta1->4Gal-beta1->4Glc-beta1->1'Cer galactohydrolase | H2O + GA1 → beta D-Galactose + GA2 | cytosol | 3.2.1.23 | KMAKEL_13115 or KMAKEL_17810 | -
Gal-beta1->3GalNAc-beta1->4Gal-beta1->4Glc-beta1->1'Cer galactohydrolase | H2O + GA1 → GA2 + alpha-D-Galactose | cytosol | 3.2.1.23 | KMAKEL_13115 or KMAKEL_17810 | -

Subsystem: xyloglucan degradation II (exoglucanase)